Pathway: Metabolic pathways - Thermotoga maritima Tma100 (part 1 of 5)
KEGG pathway tmq01100
Organism: Thermotoga maritima Tma100 (Prokaryotes > Bacteria > Thermotogota > Thermotoga)
Genes are placed on KEGG's reference pathway by orthology. The organism may not use every step.
Class: Pathway map

## Fatty acid biosynthesis, elongation (module M00083, complete in this genome)
Step 1: Acetyl-[acyl-carrier protein] + Malonyl-[acyl-carrier protein] <=> Acetoacetyl-[acp]. Acetyl-[acyl-carrier protein] + Malonyl-[acyl-carrier protein] <=> Acetoacetyl-[acp] + CO2 + Acyl-carrier protein (R04355, EC 2.3.1.179). Catalysed by 3-oxoacyl-[acyl-carrier-protein] synthase II: THMB_0821.
Step 2: Acetoacetyl-[acp] <=> (3R)-3-Hydroxybutanoyl-[acyl-carrier protein]. (3R)-3-Hydroxybutanoyl-[acyl-carrier protein] + NADP+ <=> Acetoacetyl-[acp] + NADPH + H+ (R04533, EC 1.1.1.100). Catalysed by 3-oxoacyl-[acyl-carrier protein] reductase: THMB_1194, THMB_1766.
Step 3: (3R)-3-Hydroxybutanoyl-[acyl-carrier protein] <=> But-2-enoyl-[acyl-carrier protein]. (3R)-3-Hydroxybutanoyl-[acyl-carrier protein] <=> But-2-enoyl-[acyl-carrier protein] + H2O (R04428, EC 4.2.1.59). Catalysed by 3-hydroxyacyl-[acyl-carrier-protein] dehydratase: THMB_0820.
Step 4: But-2-enoyl-[acyl-carrier protein] <=> Butyryl-[acp]. Butyryl-[acp] + NAD+ <=> But-2-enoyl-[acyl-carrier protein] + NADH + H+ (R04429, EC 1.3.1.9). Catalysed by enoyl-[acyl-carrier protein] reductase II: THMB_0819.
Step 5: Butyryl-[acp] + Malonyl-[acyl-carrier protein] <=> 3-Oxohexanoyl-[acp]. Butyryl-[acp] + Malonyl-[acyl-carrier protein] <=> 3-Oxohexanoyl-[acp] + CO2 + Acyl-carrier protein (R04952, EC 2.3.1.179). Catalysed by 3-oxoacyl-[acyl-carrier-protein] synthase II: THMB_0821.
Step 6: 3-Oxohexanoyl-[acp] <=> (3R)-3-Hydroxyhexanoyl-[acyl-carrier protein]. (3R)-3-Hydroxyhexanoyl-[acyl-carrier protein] + NADP+ <=> 3-Oxohexanoyl-[acp] + NADPH + H+ (R04953, EC 1.1.1.100). Catalysed by 3-oxoacyl-[acyl-carrier protein] reductase: THMB_1194, THMB_1766.
Step 7: (3R)-3-Hydroxyhexanoyl-[acyl-carrier protein] <=> trans-Hex-2-enoyl-[acp]. (3R)-3-Hydroxyhexanoyl-[acyl-carrier protein] <=> trans-Hex-2-enoyl-[acp] + H2O (R04954, EC 4.2.1.59). Catalysed by 3-hydroxyacyl-[acyl-carrier-protein] dehydratase: THMB_0820.
Step 8: trans-Hex-2-enoyl-[acp] <=> Hexanoyl-[acp]. Hexanoyl-[acp] + NAD+ <=> trans-Hex-2-enoyl-[acp] + NADH + H+ (R04955, EC 1.3.1.9). Catalysed by enoyl-[acyl-carrier protein] reductase II: THMB_0819.
Step 9: Hexanoyl-[acp] + Malonyl-[acyl-carrier protein] <=> 3-Oxooctanoyl-[acp]. Hexanoyl-[acp] + Malonyl-[acyl-carrier protein] <=> 3-Oxooctanoyl-[acp] + CO2 + Acyl-carrier protein (R04957, EC 2.3.1.179). Catalysed by 3-oxoacyl-[acyl-carrier-protein] synthase II: THMB_0821.
Step 10: 3-Oxooctanoyl-[acp] <=> (3R)-3-Hydroxyoctanoyl-[acyl-carrier protein]. (3R)-3-Hydroxyoctanoyl-[acyl-carrier protein] + NADP+ <=> 3-Oxooctanoyl-[acp] + NADPH + H+ (R04536, EC 1.1.1.100). Catalysed by 3-oxoacyl-[acyl-carrier protein] reductase: THMB_1194, THMB_1766.
Step 11: (3R)-3-Hydroxyoctanoyl-[acyl-carrier protein] <=> trans-Oct-2-enoyl-[acp]. (3R)-3-Hydroxyoctanoyl-[acyl-carrier protein] <=> trans-Oct-2-enoyl-[acp] + H2O (R04537, EC 4.2.1.59). Catalysed by 3-hydroxyacyl-[acyl-carrier-protein] dehydratase: THMB_0820.
Step 12: trans-Oct-2-enoyl-[acp] <=> Octanoyl-[acp]. Octanoyl-[acp] + NAD+ <=> trans-Oct-2-enoyl-[acp] + NADH + H+ (R04958, EC 1.3.1.9). Catalysed by enoyl-[acyl-carrier protein] reductase II: THMB_0819.
Step 13: Octanoyl-[acp] + Malonyl-[acyl-carrier protein] <=> 3-Oxodecanoyl-[acp]. Octanoyl-[acp] + Malonyl-[acyl-carrier protein] <=> 3-Oxodecanoyl-[acp] + CO2 + Acyl-carrier protein (R04960, EC 2.3.1.179). Catalysed by 3-oxoacyl-[acyl-carrier-protein] synthase II: THMB_0821.
Step 14: 3-Oxodecanoyl-[acp] <=> (3R)-3-Hydroxydecanoyl-[acyl-carrier protein]. (3R)-3-Hydroxydecanoyl-[acyl-carrier protein] + NADP+ <=> 3-Oxodecanoyl-[acp] + NADPH (R04534, EC 1.1.1.100). Catalysed by 3-oxoacyl-[acyl-carrier protein] reductase: THMB_1194, THMB_1766.
Step 15: (3R)-3-Hydroxydecanoyl-[acyl-carrier protein] <=> trans-Dec-2-enoyl-[acp]. (3R)-3-Hydroxydecanoyl-[acyl-carrier protein] <=> trans-Dec-2-enoyl-[acp] + H2O (R04535, EC 4.2.1.59). Catalysed by 3-hydroxyacyl-[acyl-carrier-protein] dehydratase: THMB_0820.
Step 16: trans-Dec-2-enoyl-[acp] <=> Decanoyl-[acp]. Decanoyl-[acp] + NAD+ <=> trans-Dec-2-enoyl-[acp] + NADH + H+ (R04961, EC 1.3.1.9). Catalysed by enoyl-[acyl-carrier protein] reductase II: THMB_0819.
Step 17: Decanoyl-[acp] + Malonyl-[acyl-carrier protein] <=> 3-Oxododecanoyl-[acp]. Decanoyl-[acp] + Malonyl-[acyl-carrier protein] <=> 3-Oxododecanoyl-[acp] + CO2 + Acyl-carrier protein (R04963, EC 2.3.1.179). Catalysed by 3-oxoacyl-[acyl-carrier-protein] synthase II: THMB_0821.
Step 18: 3-Oxododecanoyl-[acp] <=> (3R)-3-Hydroxydodecanoyl-[acyl-carrier protein]. (3R)-3-Hydroxydodecanoyl-[acyl-carrier protein] + NADP+ <=> 3-Oxododecanoyl-[acp] + NADPH + H+ (R04964, EC 1.1.1.100). Catalysed by 3-oxoacyl-[acyl-carrier protein] reductase: THMB_1194, THMB_1766.
Step 19: (3R)-3-Hydroxydodecanoyl-[acyl-carrier protein] <=> trans-Dodec-2-enoyl-[acp]. (3R)-3-Hydroxydodecanoyl-[acyl-carrier protein] <=> trans-Dodec-2-enoyl-[acp] + H2O (R04965, EC 4.2.1.59). Catalysed by 3-hydroxyacyl-[acyl-carrier-protein] dehydratase: THMB_0820.
Step 20: trans-Dodec-2-enoyl-[acp] <=> Dodecanoyl-[acyl-carrier protein]. Dodecanoyl-[acyl-carrier protein] + NAD+ <=> trans-Dodec-2-enoyl-[acp] + NADH + H+ (R04724, EC 1.3.1.9). Catalysed by enoyl-[acyl-carrier protein] reductase II: THMB_0819.
Step 21: Dodecanoyl-[acyl-carrier protein] + Malonyl-[acyl-carrier protein] <=> 3-Oxotetradecanoyl-[acp]. Dodecanoyl-[acyl-carrier protein] + Malonyl-[acyl-carrier protein] <=> 3-Oxotetradecanoyl-[acp] + CO2 + Acyl-carrier protein (R04726, EC 2.3.1.179). Catalysed by 3-oxoacyl-[acyl-carrier-protein] synthase II: THMB_0821.
Step 22: 3-Oxotetradecanoyl-[acp] <=> (3R)-3-Hydroxytetradecanoyl-[acyl-carrier protein]. (3R)-3-Hydroxytetradecanoyl-[acyl-carrier protein] + NADP+ <=> 3-Oxotetradecanoyl-[acp] + NADPH + H+ (R04566, EC 1.1.1.100). Catalysed by 3-oxoacyl-[acyl-carrier protein] reductase: THMB_1194, THMB_1766.
Step 23: (3R)-3-Hydroxytetradecanoyl-[acyl-carrier protein] <=> trans-Tetradec-2-enoyl-[acp]. (3R)-3-Hydroxytetradecanoyl-[acyl-carrier protein] <=> trans-Tetradec-2-enoyl-[acp] + H2O (R04568, EC 4.2.1.59). Catalysed by 3-hydroxyacyl-[acyl-carrier-protein] dehydratase: THMB_0820.
Step 24: trans-Tetradec-2-enoyl-[acp] <=> Tetradecanoyl-[acp]. Tetradecanoyl-[acp] + NAD+ <=> trans-Tetradec-2-enoyl-[acp] + NADH + H+ (R04966, EC 1.3.1.9). Catalysed by enoyl-[acyl-carrier protein] reductase II: THMB_0819.
Step 25: Tetradecanoyl-[acp] + Malonyl-[acyl-carrier protein] <=> 3-Oxohexadecanoyl-[acp]. Tetradecanoyl-[acp] + Malonyl-[acyl-carrier protein] <=> 3-Oxohexadecanoyl-[acp] + CO2 + Acyl-carrier protein (R04968, EC 2.3.1.179). Catalysed by 3-oxoacyl-[acyl-carrier-protein] synthase II: THMB_0821.
Step 26: 3-Oxohexadecanoyl-[acp] <=> (3R)-3-Hydroxypalmitoyl-[acyl-carrier protein]. (3R)-3-Hydroxypalmitoyl-[acyl-carrier protein] + NADP+ <=> 3-Oxohexadecanoyl-[acp] + NADPH + H+ (R04543, EC 1.1.1.100). Catalysed by 3-oxoacyl-[acyl-carrier protein] reductase: THMB_1194, THMB_1766.
Step 27: (3R)-3-Hydroxypalmitoyl-[acyl-carrier protein] <=> trans-Hexadec-2-enoyl-[acp]. (3R)-3-Hydroxypalmitoyl-[acyl-carrier protein] <=> trans-Hexadec-2-enoyl-[acp] + H2O (R04544, EC 4.2.1.59). Catalysed by 3-hydroxyacyl-[acyl-carrier-protein] dehydratase: THMB_0820.
Step 28: trans-Hexadec-2-enoyl-[acp] <=> Hexadecanoyl-[acp]. Hexadecanoyl-[acp] + NAD+ <=> trans-Hexadec-2-enoyl-[acp] + NADH + H+ (R04969, EC 1.3.1.9). Catalysed by enoyl-[acyl-carrier protein] reductase II: THMB_0819.

## Tetrahydrofolate biosynthesis, GTP => THF (module M00126, complete in this genome)
Step 1: GTP <=> Formamidopyrimidine nucleoside triphosphate. GTP + H2O <=> Formamidopyrimidine nucleoside triphosphate (R00428, EC 3.5.4.16). Catalysed by GTP cyclohydrolase IB: THMB_0035.
Step 2: Formamidopyrimidine nucleoside triphosphate <=> 2,5-Diaminopyrimidine nucleoside triphosphate. Formamidopyrimidine nucleoside triphosphate + H2O <=> 2,5-Diaminopyrimidine nucleoside triphosphate + Formate (R05046, EC 3.5.4.16). Catalysed by GTP cyclohydrolase IB: THMB_0035.
Step 3: 2,5-Diaminopyrimidine nucleoside triphosphate <=> 2,5-Diamino-6-(5'-triphosphoryl-3',4'-trihydroxy-2'-oxopentyl)-amino-4-oxopyrimidine (R05048, EC 3.5.4.16). Catalysed by GTP cyclohydrolase IB: THMB_0035.
Step 4: 2,5-Diamino-6-(5'-triphosphoryl-3',4'-trihydroxy-2'-oxopentyl)-amino-4-oxopyrimidine <=> 7,8-Dihydroneopterin 3'-triphosphate. 7,8-Dihydroneopterin 3'-triphosphate + H2O <=> 2,5-Diamino-6-(5'-triphosphoryl-3',4'-trihydroxy-2'-oxopentyl)-amino-4-oxopyrimidine (R04639, EC 3.5.4.16). Catalysed by GTP cyclohydrolase IB: THMB_0035.
Step 5: 7,8-Dihydroneopterin 3'-triphosphate <=> Dihydroneopterin phosphate. Reaction R04638. No gene is listed for this step.
Step 6: Dihydroneopterin phosphate <=> 7,8-Dihydroneopterin. Reaction R04621. No gene is listed for this step.
* Alternative to steps 5-6: 7,8-Dihydroneopterin 3'-triphosphate <=> 7,8-Dihydroneopterin. 7,8-Dihydroneopterin 3'-triphosphate + 3 H2O <=> 7,8-Dihydroneopterin + 3 Orthophosphate (R04620, EC 3.1.3.1). Catalysed by alkaline phosphatase: THMB_0151.
Step 7: 7,8-Dihydroneopterin <=> 6-(Hydroxymethyl)-7,8-dihydropterin. 7,8-Dihydroneopterin <=> Glycolaldehyde + 6-(Hydroxymethyl)-7,8-dihydropterin (R03504, EC 4.1.2.25). Catalysed by dihydroneopterin aldolase / 2-amino-4-hydroxy-6-hydroxymethyldihydropteridine diphosphokinase: THMB_0037.
Step 8: 6-(Hydroxymethyl)-7,8-dihydropterin <=> 6-Hydroxymethyl-7,8-dihydropterin diphosphate. ATP + 6-(Hydroxymethyl)-7,8-dihydropterin <=> AMP + 6-Hydroxymethyl-7,8-dihydropterin diphosphate (R03503, EC 2.7.6.3). Catalysed by 2-amino-4-hydroxy-6-hydroxymethyldihydropteridine diphosphokinase: THMB_0037.
Step 9: From the product of step 7: 6-(Hydroxymethyl)-7,8-dihydropterin <=> Dihydropteroate. 6-(Hydroxymethyl)-7,8-dihydropterin + 4-Aminobenzoate <=> Dihydropteroate + H2O (R03066, EC 2.5.1.15). Catalysed by dihydropteroate synthase: THMB_0036.
Step 10: From the product of step 8: 6-Hydroxymethyl-7,8-dihydropterin diphosphate <=> Dihydropteroate. 6-Hydroxymethyl-7,8-dihydropterin diphosphate + 4-Aminobenzoate <=> Diphosphate + Dihydropteroate (R03067, EC 2.5.1.15). Catalysed by dihydropteroate synthase: THMB_0036.
Step 11: Dihydropteroate <=> Dihydrofolate. ATP + Dihydropteroate + L-Glutamate <=> ADP + Orthophosphate + Dihydrofolate (R02237, EC 6.3.2.12, 6.3.2.17). Catalysed by dihydrofolate synthase / folylpolyglutamate synthase: THMB_0162.
Step 12: Dihydrofolate <=> Tetrahydrofolate. Tetrahydrofolate + NAD+ <=> Dihydrofolate + NADH + H+ (R00936, EC 1.5.1.3). Catalysed by dihydrofolate reductase: THMB_1682. Alternatively: Tetrahydrofolate + NADP+ <=> Dihydrofolate + NADPH + H+ (R00939, EC 1.5.1.3). Catalysed by dihydrofolate reductase: THMB_1682.

## Pentose phosphate pathway (Pentose phosphate cycle) (module M00004, complete in this genome)
Step 1: beta-D-Glucose 6-phosphate <=> D-Glucono-1,5-lactone 6-phosphate. beta-D-Glucose 6-phosphate + NADP+ <=> D-Glucono-1,5-lactone 6-phosphate + NADPH + H+ (R02736, EC 1.1.1.363, 1.1.1.49). Catalysed by glucose-6-phosphate 1-dehydrogenase: THMB_1179. Alternatively: beta-D-Glucose 6-phosphate + NAD+ <=> D-Glucono-1,5-lactone 6-phosphate + NADH + H+ (R10907, EC 1.1.1.363). Catalysed by glucose-6-phosphate 1-dehydrogenase: THMB_1179.
Step 2: D-Glucono-1,5-lactone 6-phosphate <=> 6-Phospho-D-gluconate. D-Glucono-1,5-lactone 6-phosphate + H2O <=> 6-Phospho-D-gluconate (R02035, EC 3.1.1.31). Catalysed by 6-phosphogluconolactonase: THMB_1178.
Step 3: 6-Phospho-D-gluconate <=> D-Ribulose 5-phosphate. 6-Phospho-D-gluconate + NADP+ <=> D-Ribulose 5-phosphate + CO2 + NADPH + H+ (R01528, EC 1.1.1.44). Catalysed by 6-phosphogluconate dehydrogenase: THMB_0444. Alternatively: 6-Phospho-D-gluconate + NAD+ <=> D-Ribulose 5-phosphate + CO2 + NADH + H+ (R10221, EC 1.1.1.343). Catalysed by 6-phosphogluconate dehydrogenase: THMB_0444.
Step 4: D-Ribulose 5-phosphate <=> D-Xylulose 5-phosphate (R01529, EC 5.1.3.1). Catalysed by ribulose-phosphate 3-epimerase: THMB_1760.
Step 5: From the product of step 3: D-Ribulose 5-phosphate <=> D-Ribose 5-phosphate. D-Ribose 5-phosphate <=> D-Ribulose 5-phosphate (R01056, EC 5.3.1.6). Catalysed by ribose 5-phosphate isomerase B: THMB_1102.
Step 6: D-Ribose 5-phosphate + D-Xylulose 5-phosphate <=> Sedoheptulose 7-phosphate + D-Glyceraldehyde 3-phosphate. Sedoheptulose 7-phosphate + D-Glyceraldehyde 3-phosphate <=> D-Ribose 5-phosphate + D-Xylulose 5-phosphate (R01641, EC 2.2.1.1). Catalysed by transketolase: THMB_0976, THMB_0977, THMB_1806.
Step 7: Sedoheptulose 7-phosphate + D-Glyceraldehyde 3-phosphate <=> D-Erythrose 4-phosphate + D-Fructose 6-phosphate (R08575, EC 2.2.1.2). Catalysed by transaldolase: THMB_0302.
Step 8: D-Erythrose 4-phosphate + D-Xylulose 5-phosphate <=> D-Fructose 6-phosphate + D-Glyceraldehyde 3-phosphate. D-Fructose 6-phosphate + D-Glyceraldehyde 3-phosphate <=> D-Erythrose 4-phosphate + D-Xylulose 5-phosphate (R01067, EC 2.2.1.1). Catalysed by transketolase: THMB_0976, THMB_0977, THMB_1806.
Step 9: D-Fructose 6-phosphate <=> alpha-D-Glucose 6-phosphate. alpha-D-Glucose 6-phosphate <=> D-Fructose 6-phosphate (R13199, EC 5.3.1.9). Catalysed by glucose-6-phosphate isomerase: THMB_1412.
Step 10: alpha-D-Glucose 6-phosphate <=> beta-D-Glucose 6-phosphate (R02739, EC 5.3.1.9). Catalysed by glucose-6-phosphate isomerase: THMB_1412.

## Valine/isoleucine biosynthesis, pyruvate => valine / 2-oxobutanoate => isoleucine (module M00019, complete in this genome)
Step 1: Pyruvate <=> (S)-2-Acetolactate. (S)-2-Acetolactate + CO2 <=> 2 Pyruvate (R00226, EC 2.2.1.6). Catalysed by acetolactate synthase I/II/III large subunit: THMB_0561; acetolactate synthase I/III small subunit: THMB_0562.
Step 2: (S)-2-Acetolactate <=> 3-Hydroxy-3-methyl-2-oxobutanoic acid (R05071, EC 1.1.1.86). Catalysed by ketol-acid reductoisomerase: THMB_0563.
Step 3: 3-Hydroxy-3-methyl-2-oxobutanoic acid => (R)-2,3-Dihydroxy-3-methylbutanoate. (R)-2,3-Dihydroxy-3-methylbutanoate + NADP+ <=> 3-Hydroxy-3-methyl-2-oxobutanoic acid + NADPH + H+ (R04440, EC 1.1.1.86). Catalysed by ketol-acid reductoisomerase: THMB_0563.
* Alternative to steps 2-3: (S)-2-Acetolactate => (R)-2,3-Dihydroxy-3-methylbutanoate. (R)-2,3-Dihydroxy-3-methylbutanoate + NADP+ <=> (S)-2-Acetolactate + NADPH + H+ (R04439, EC 1.1.1.86). Catalysed by ketol-acid reductoisomerase: THMB_0563.
Step 4: (R)-2,3-Dihydroxy-3-methylbutanoate <=> 3-Methyl-2-oxobutanoic acid. (R)-2,3-Dihydroxy-3-methylbutanoate <=> 3-Methyl-2-oxobutanoic acid + H2O (R04441, EC 4.2.1.9). Catalysed by dihydroxy-acid dehydratase: THMB_0564.
Step 5: 3-Methyl-2-oxobutanoic acid <=> L-Valine. L-Valine + 2-Oxoglutarate <=> 3-Methyl-2-oxobutanoic acid + L-Glutamate (R01214, EC 2.6.1.42). Catalysed by branched-chain amino acid aminotransferase: THMB_0852.
Step 6: New starting compound: 2-Oxobutanoate <=> (S)-2-Aceto-2-hydroxybutanoate. Pyruvate + 2-Oxobutanoate <=> (S)-2-Aceto-2-hydroxybutanoate + CO2 (R08648, EC 2.2.1.6). Catalysed by acetolactate synthase I/II/III large subunit: THMB_0561; acetolactate synthase I/III small subunit: THMB_0562.
Step 7: (S)-2-Aceto-2-hydroxybutanoate <=> (R)-3-Hydroxy-3-methyl-2-oxopentanoate (R05069, EC 1.1.1.86). Catalysed by ketol-acid reductoisomerase: THMB_0563.
Step 8: (R)-3-Hydroxy-3-methyl-2-oxopentanoate => (R)-2,3-Dihydroxy-3-methylpentanoate. (R)-2,3-Dihydroxy-3-methylpentanoate + NADP+ <=> (R)-3-Hydroxy-3-methyl-2-oxopentanoate + NADPH + H+ (R05068, EC 1.1.1.86). Catalysed by ketol-acid reductoisomerase: THMB_0563.
Step 9: (R)-2,3-Dihydroxy-3-methylpentanoate <=> (S)-3-Methyl-2-oxopentanoic acid. (R)-2,3-Dihydroxy-3-methylpentanoate <=> (S)-3-Methyl-2-oxopentanoic acid + H2O (R05070, EC 4.2.1.9). Catalysed by dihydroxy-acid dehydratase: THMB_0564.
Step 10: (S)-3-Methyl-2-oxopentanoic acid <=> L-Isoleucine. L-Isoleucine + 2-Oxoglutarate <=> (S)-3-Methyl-2-oxopentanoic acid + L-Glutamate (R02199, EC 2.6.1.42). Catalysed by branched-chain amino acid aminotransferase: THMB_0852.

## De novo purine biosynthesis, PRPP + glutamine => IMP (module M00048, complete in this genome)
Step 1: 5-Phospho-alpha-D-ribose 1-diphosphate + L-Glutamine <=> 5-Phosphoribosylamine. 5-Phosphoribosylamine + Diphosphate + L-Glutamate <=> L-Glutamine + 5-Phospho-alpha-D-ribose 1-diphosphate + H2O (R01072, EC 2.4.2.14). Catalysed by amidophosphoribosyltransferase: THMB_1272.
Step 2: 5-Phosphoribosylamine <=> 5'-Phosphoribosylglycinamide. ATP + 5-Phosphoribosylamine + Glycine <=> ADP + Orthophosphate + 5'-Phosphoribosylglycinamide (R04144, EC 6.3.4.13). Catalysed by phosphoribosylamine---glycine ligase: THMB_1275.
Step 3: 5'-Phosphoribosylglycinamide <=> 5'-Phosphoribosyl-N-formylglycinamide. 10-Formyltetrahydrofolate + 5'-Phosphoribosylglycinamide <=> Tetrahydrofolate + 5'-Phosphoribosyl-N-formylglycinamide (R04325, EC 2.1.2.2). Catalysed by phosphoribosylglycinamide formyltransferase 1: THMB_1273.
Step 4: 5'-Phosphoribosyl-N-formylglycinamide <=> 2-(Formamido)-N1-(5'-phosphoribosyl)acetamidine. ATP + 5'-Phosphoribosyl-N-formylglycinamide + L-Glutamine + H2O <=> ADP + Orthophosphate + 2-(Formamido)-N1-(5'-phosphoribosyl)acetamidine + L-Glutamate (R04463, EC 6.3.5.3). Catalysed by phosphoribosylformylglycinamidine synthase subunit PurS: THMB_1269; phosphoribosylformylglycinamidine synthase subunit PurQ / glutaminase: THMB_1270; phosphoribosylformylglycinamidine synthase subunit PurL: THMB_1271.
Step 5: 2-(Formamido)-N1-(5'-phosphoribosyl)acetamidine <=> Aminoimidazole ribotide. ATP + 2-(Formamido)-N1-(5'-phosphoribosyl)acetamidine <=> ADP + Orthophosphate + Aminoimidazole ribotide (R04208, EC 6.3.3.1). Catalysed by phosphoribosylformylglycinamidine cyclo-ligase: THMB_1276.
Step 6: Aminoimidazole ribotide <=> 5-Carboxyamino-1-(5-phospho-D-ribosyl)imidazole. ATP + Aminoimidazole ribotide + HCO3- <=> ADP + Orthophosphate + 5-Carboxyamino-1-(5-phospho-D-ribosyl)imidazole (R07404, EC 6.3.4.18). Catalysed by 5-(carboxyamino)imidazole ribonucleotide synthase: THMB_0453.
Step 7: 5-Carboxyamino-1-(5-phospho-D-ribosyl)imidazole <=> 1-(5-Phospho-D-ribosyl)-5-amino-4-imidazolecarboxylate (R07405, EC 5.4.99.18). Catalysed by 5-(carboxyamino)imidazole ribonucleotide mutase: THMB_0452.
Step 8: 1-(5-Phospho-D-ribosyl)-5-amino-4-imidazolecarboxylate <=> 1-(5'-Phosphoribosyl)-5-amino-4-(N-succinocarboxamide)-imidazole. ATP + 1-(5-Phospho-D-ribosyl)-5-amino-4-imidazolecarboxylate + L-Aspartate <=> ADP + Orthophosphate + 1-(5'-Phosphoribosyl)-5-amino-4-(N-succinocarboxamide)-imidazole (R04591, EC 6.3.2.6). Catalysed by phosphoribosylaminoimidazole-succinocarboxamide synthase: THMB_1268.
Step 9: 1-(5'-Phosphoribosyl)-5-amino-4-(N-succinocarboxamide)-imidazole <=> 1-(5'-Phosphoribosyl)-5-amino-4-imidazolecarboxamide. 1-(5'-Phosphoribosyl)-5-amino-4-(N-succinocarboxamide)-imidazole <=> Fumarate + 1-(5'-Phosphoribosyl)-5-amino-4-imidazolecarboxamide (R04559, EC 4.3.2.2). Catalysed by adenylosuccinate lyase: THMB_1118.
Step 10: 1-(5'-Phosphoribosyl)-5-amino-4-imidazolecarboxamide <=> 1-(5'-Phosphoribosyl)-5-formamido-4-imidazolecarboxamide. 10-Formyltetrahydrofolate + 1-(5'-Phosphoribosyl)-5-amino-4-imidazolecarboxamide <=> Tetrahydrofolate + 1-(5'-Phosphoribosyl)-5-formamido-4-imidazolecarboxamide (R04560, EC 2.1.2.3). Catalysed by phosphoribosylaminoimidazolecarboxamide formyltransferase / IMP cyclohydrolase: THMB_1274.
Step 11: 1-(5'-Phosphoribosyl)-5-formamido-4-imidazolecarboxamide <=> IMP. IMP + H2O <=> 1-(5'-Phosphoribosyl)-5-formamido-4-imidazolecarboxamide (R01127, EC 3.5.4.10). Catalysed by phosphoribosylaminoimidazolecarboxamide formyltransferase / IMP cyclohydrolase: THMB_1274.

## Histidine biosynthesis, PRPP => histidine (module M00026, complete in this genome)
Step 1: 5-Phospho-alpha-D-ribose 1-diphosphate <=> 1-(5-Phospho-D-ribosyl)-ATP. 1-(5-Phospho-D-ribosyl)-ATP + Diphosphate <=> ATP + 5-Phospho-alpha-D-ribose 1-diphosphate (R01071, EC 2.4.2.17). Catalysed by ATP phosphoribosyltransferase: THMB_1064.
Step 2: 1-(5-Phospho-D-ribosyl)-ATP <=> Phosphoribosyl-AMP. 1-(5-Phospho-D-ribosyl)-ATP + H2O <=> Phosphoribosyl-AMP + Diphosphate (R04035, EC 3.6.1.31). Catalysed by phosphoribosyl-AMP cyclohydrolase / phosphoribosyl-ATP pyrophosphohydrolase: THMB_1057.
Step 3: Phosphoribosyl-AMP <=> 5-(5-Phospho-D-ribosylaminoformimino)-1-(5-phosphoribosyl)-imidazole-4-carboxamide. Phosphoribosyl-AMP + H2O <=> 5-(5-Phospho-D-ribosylaminoformimino)-1-(5-phosphoribosyl)-imidazole-4-carboxamide (R04037, EC 3.5.4.19). Catalysed by phosphoribosyl-AMP cyclohydrolase / phosphoribosyl-ATP pyrophosphohydrolase: THMB_1057.
Step 4: 5-(5-Phospho-D-ribosylaminoformimino)-1-(5-phosphoribosyl)-imidazole-4-carboxamide <=> N-(5'-Phospho-D-1'-ribulosylformimino)-5-amino-1-(5''-phospho-D-ribosyl)-4-imidazolecarboxamide (R04640, EC 5.3.1.16). Catalysed by phosphoribosylformimino-5-aminoimidazole carboxamide ribotide isomerase: THMB_1059.
Step 5: N-(5'-Phospho-D-1'-ribulosylformimino)-5-amino-1-(5''-phospho-D-ribosyl)-4-imidazolecarboxamide <=> D-erythro-1-(Imidazol-4-yl)glycerol 3-phosphate. N-(5'-Phospho-D-1'-ribulosylformimino)-5-amino-1-(5''-phospho-D-ribosyl)-4-imidazolecarboxamide + L-Glutamine <=> D-erythro-1-(Imidazol-4-yl)glycerol 3-phosphate + 1-(5'-Phosphoribosyl)-5-amino-4-imidazolecarboxamide + L-Glutamate (R04558, EC 4.3.2.10). Catalysed by imidazole glycerol-phosphate synthase subunit HisF: THMB_1058; imidazole glycerol-phosphate synthase subunit HisH: THMB_1060.
Step 6: D-erythro-1-(Imidazol-4-yl)glycerol 3-phosphate <=> 3-(Imidazol-4-yl)-2-oxopropyl phosphate. D-erythro-1-(Imidazol-4-yl)glycerol 3-phosphate <=> 3-(Imidazol-4-yl)-2-oxopropyl phosphate + H2O (R03457, EC 4.2.1.19). Catalysed by imidazoleglycerol-phosphate dehydratase: hisB (THMB_1061).
Step 7: 3-(Imidazol-4-yl)-2-oxopropyl phosphate <=> L-Histidinol phosphate. L-Histidinol phosphate + 2-Oxoglutarate <=> 3-(Imidazol-4-yl)-2-oxopropyl phosphate + L-Glutamate (R03243, EC 2.6.1.9). Catalysed by histidinol-phosphate aminotransferase: THMB_1062.
Step 8: L-Histidinol phosphate <=> L-Histidinol. L-Histidinol phosphate + H2O <=> L-Histidinol + Orthophosphate (R03013, EC 3.1.3.15). Catalysed by histidinol-phosphatase (PHP family): THMB_0823.
Step 9: L-Histidinol <=> L-Histidinal. L-Histidinol + NAD+ <=> L-Histidinal + NADH + H+ (R03012, EC 1.1.1.23). Catalysed by histidinol dehydrogenase: THMB_1063.
Step 10: L-Histidinal <=> L-Histidine. L-Histidinal + H2O + NAD+ <=> L-Histidine + NADH + H+ (R01163, EC 1.1.1.23). Catalysed by histidinol dehydrogenase: THMB_1063.

## Glycolysis (Embden-Meyerhof pathway), glucose => pyruvate (module M00001, complete in this genome)
Step 1: alpha-D-Glucose <=> alpha-D-Glucose 6-phosphate. ATP + alpha-D-Glucose <=> ADP + alpha-D-Glucose 6-phosphate (R01786, EC 2.7.1.2). Catalysed by glucokinase: THMB_1501.
Step 2: alpha-D-Glucose 6-phosphate <=> D-Fructose 6-phosphate. Reaction R13199 (THMB_1412), as in step 9 of module M00004.
Step 3: D-Fructose 6-phosphate <=> D-Fructose 1,6-bisphosphate. ATP + D-Fructose 6-phosphate <=> ADP + D-Fructose 1,6-bisphosphate (R00756, EC 2.7.1.11). Catalysed by 6-phosphofructokinase 1: THMB_0216; ATP-dependent phosphofructokinase / diphosphate-dependent phosphofructokinase: THMB_0296.
Step 4: D-Fructose 1,6-bisphosphate <=> Glycerone phosphate + D-Glyceraldehyde 3-phosphate (R01068, EC 4.1.2.13). Catalysed by fructose-bisphosphate aldolase, class II: kbaY (THMB_0280).
Step 5: Glycerone phosphate <=> D-Glyceraldehyde 3-phosphate. D-Glyceraldehyde 3-phosphate <=> Glycerone phosphate (R01015, EC 5.3.1.1). Catalysed by triosephosphate isomerase (TIM): THMB_0704.
Step 6: D-Glyceraldehyde 3-phosphate <=> 3-Phospho-D-glyceroyl phosphate. D-Glyceraldehyde 3-phosphate + Orthophosphate + NAD+ <=> 3-Phospho-D-glyceroyl phosphate + NADH + H+ (R01061, EC 1.2.1.12). Catalysed by glyceraldehyde 3-phosphate dehydrogenase (phosphorylating): THMB_0703.
Step 7: 3-Phospho-D-glyceroyl phosphate <=> 3-Phospho-D-glycerate. ATP + 3-Phospho-D-glycerate <=> ADP + 3-Phospho-D-glyceroyl phosphate (R01512, EC 2.7.2.3). Catalysed by phosphoglycerate kinase: THMB_0704.
Step 8: 3-Phospho-D-glycerate <=> 2-Phospho-D-glycerate. 2-Phospho-D-glycerate <=> 3-Phospho-D-glycerate (R01518, EC 5.4.2.12). Catalysed by 2,3-bisphosphoglycerate-independent phosphoglycerate mutase: THMB_1818.
Step 9: 2-Phospho-D-glycerate <=> Phosphoenolpyruvate. 2-Phospho-D-glycerate <=> Phosphoenolpyruvate + H2O (R00658, EC 4.2.1.11). Catalysed by enolase 1/2/3: eno (THMB_0899).
Step 10: Phosphoenolpyruvate <=> Pyruvate. ATP + Pyruvate <=> ADP + Phosphoenolpyruvate (R00200, EC 2.7.1.40). Catalysed by pyruvate kinase: THMB_0215.

## NAD biosynthesis, aspartate => quinolinate => NAD (module M00115, complete in this genome)
Step 1: L-Aspartate <=> Iminoaspartate. L-Aspartate + NAD+ <=> Iminoaspartate + NADH + H+ (R07410, EC 1.4.1.21). Catalysed by aspartate dehydrogenase: THMB_1684. Alternatively: L-Aspartate + NADP+ <=> Iminoaspartate + NADPH + H+ (R07407, EC 1.4.1.21). Catalysed by aspartate dehydrogenase: THMB_1684.
Step 2: Iminoaspartate <=> Quinolinate. Quinolinate + 2 H2O + Orthophosphate <=> Iminoaspartate + Glycerone phosphate (R04292, EC 2.5.1.72). Catalysed by quinolinate synthase: THMB_1685.
Step 3: Quinolinate <=> Nicotinate D-ribonucleotide. Nicotinate D-ribonucleotide + Diphosphate + CO2 <=> Quinolinate + 5-Phospho-alpha-D-ribose 1-diphosphate (R03348, EC 2.4.2.19). Catalysed by nicotinate-nucleotide pyrophosphorylase (carboxylating): THMB_1686.
Step 4: Nicotinate D-ribonucleotide <=> Deamino-NAD+. ATP + Nicotinate D-ribonucleotide <=> Diphosphate + Deamino-NAD+ (R03005, EC 2.7.7.18). Catalysed by nicotinate-nucleotide adenylyltransferase: nadD (THMB_0093).
Step 5: Deamino-NAD+ <=> NAD+. ATP + Deamino-NAD+ + Ammonia <=> AMP + Diphosphate + NAD+ (R00189, EC 6.3.1.5). Catalysed by NAD+ synthase: THMB_0660. Alternatively: ATP + Deamino-NAD+ + L-Glutamine + H2O <=> AMP + Diphosphate + NAD+ + L-Glutamate (R00257, EC 6.3.5.1). Catalysed by NAD+ synthase (glutamine-hydrolysing): THMB_1278.

## UDP-MurNAc biosynthesis, Fru-6P => UDP-MurNAc (module M00995, complete in this genome)
Step 1: D-Fructose 6-phosphate <=> D-Glucosamine 6-phosphate. L-Glutamine + D-Fructose 6-phosphate <=> L-Glutamate + D-Glucosamine 6-phosphate (R00768, EC 2.6.1.16). Catalysed by glutamine---fructose-6-phosphate transaminase (isomerizing): THMB_0144, THMB_0832.
Step 2: D-Glucosamine 6-phosphate <=> alpha-D-Glucosamine 1-phosphate. alpha-D-Glucosamine 1-phosphate <=> D-Glucosamine 6-phosphate (R02060, EC 5.4.2.10). Catalysed by phosphoglucosamine mutase: glmM (THMB_0185).
Step 3: alpha-D-Glucosamine 1-phosphate <=> N-Acetyl-alpha-D-glucosamine 1-phosphate. Acetyl-CoA + alpha-D-Glucosamine 1-phosphate <=> CoA + N-Acetyl-alpha-D-glucosamine 1-phosphate (R05332, EC 2.3.1.157). Catalysed by bifunctional UDP-N-acetylglucosamine pyrophosphorylase / glucosamine-1-phosphate N-acetyltransferase: glmU (THMB_1670).
Step 4: N-Acetyl-alpha-D-glucosamine 1-phosphate <=> UDP-N-acetyl-alpha-D-glucosamine. UTP + N-Acetyl-alpha-D-glucosamine 1-phosphate <=> Diphosphate + UDP-N-acetyl-alpha-D-glucosamine (R00416, EC 2.7.7.23). Catalysed by bifunctional UDP-N-acetylglucosamine pyrophosphorylase / glucosamine-1-phosphate N-acetyltransferase: glmU.
Step 5: UDP-N-acetyl-alpha-D-glucosamine <=> UDP-N-acetyl-3-(1-carboxyvinyl)-D-glucosamine. Phosphoenolpyruvate + UDP-N-acetyl-alpha-D-glucosamine <=> UDP-N-acetyl-3-(1-carboxyvinyl)-D-glucosamine + Orthophosphate (R00660, EC 2.5.1.7). Catalysed by UDP-N-acetylglucosamine 1-carboxyvinyltransferase: THMB_0104.
Step 6: UDP-N-acetyl-3-(1-carboxyvinyl)-D-glucosamine <=> UDP-N-acetylmuramate. UDP-N-acetylmuramate + NAD+ <=> UDP-N-acetyl-3-(1-carboxyvinyl)-D-glucosamine + NADH + H+ (R03191, EC 1.3.1.98). Catalysed by UDP-N-acetylmuramate dehydrogenase: THMB_1756. Alternatively: UDP-N-acetylmuramate + NADP+ <=> UDP-N-acetyl-3-(1-carboxyvinyl)-D-glucosamine + NADPH + H+ (R03192, EC 1.3.1.98). Catalysed by UDP-N-acetylmuramate dehydrogenase: THMB_1756.

## Tryptophan biosynthesis, chorismate => tryptophan (module M00023, complete in this genome)
Step 1: Chorismate <=> Anthranilate. Chorismate + Ammonia <=> Anthranilate + Pyruvate + H2O (R00985, EC 4.1.3.27). Catalysed by anthranilate synthase component I: THMB_0137; anthranilate synthase/phosphoribosyltransferase: THMB_0136. Alternatively: Chorismate + L-Glutamine <=> Anthranilate + Pyruvate + L-Glutamate (R00986, EC 4.1.3.27). Catalysed by anthranilate synthase component I: THMB_0137; anthranilate synthase/phosphoribosyltransferase: THMB_0136.
Step 2: Anthranilate <=> N-(5-Phospho-D-ribosyl)anthranilate. N-(5-Phospho-D-ribosyl)anthranilate + Diphosphate <=> Anthranilate + 5-Phospho-alpha-D-ribose 1-diphosphate (R01073, EC 2.4.2.18). Catalysed by anthranilate synthase/phosphoribosyltransferase: THMB_0136.
Step 3: N-(5-Phospho-D-ribosyl)anthranilate <=> 1-(2-Carboxyphenylamino)-1-deoxy-D-ribulose 5-phosphate (R03509, EC 5.3.1.24). Catalysed by phosphoribosylanthranilate isomerase: THMB_0134.
Step 4: 1-(2-Carboxyphenylamino)-1-deoxy-D-ribulose 5-phosphate <=> Indoleglycerol phosphate. 1-(2-Carboxyphenylamino)-1-deoxy-D-ribulose 5-phosphate <=> Indoleglycerol phosphate + CO2 + H2O (R03508, EC 4.1.1.48). Catalysed by indole-3-glycerol phosphate synthase: THMB_0135.
Step 5: Indoleglycerol phosphate <=> L-Tryptophan. L-Serine + Indoleglycerol phosphate <=> L-Tryptophan + D-Glyceraldehyde 3-phosphate + H2O (R02722, EC 4.2.1.20). Catalysed by tryptophan synthase alpha chain: THMB_0132; tryptophan synthase beta chain: THMB_0133; tryptophan synthase beta chain: THMB_0552.
